Cardiolipin Biosynthesis CL(a-13:0/a-17:0/18:2(9Z,11Z)/20:0) (SMP0366052)

Organism: Homo sapiens
Category: Metabolite Pathway / Metabolic

Summary
Cardiolipin (CL) is an important component of the inner mitochondrial membrane where it constitutes about 20% of the total lipid composition. It is essential for the optimal function of numerous enzymes that are involved in mitochondrial energy metabolism (Wikipedia). Cardiolipin biosynthesis occurs mainly in the mitochondria, but there also exists an alternative synthesis route for CDP-diacylglycerol that takes place in the endoplasmic reticulum. This second route may supplement this pathway. All membrane-localized enzymes are coloured dark green in the image. First, dihydroxyacetone phosphate (or glycerone phosphate) from glycolysis is used by the cytosolic enzyme glycerol-3-phosphate dehydrogenase [NAD(+)] to synthesize sn-glycerol 3-phosphate. Second, the mitochondrial outer membrane enzyme glycerol-3-phosphate acyltransferase esterifies an acyl-group to the sn-1 position of sn-glycerol 3-phosphate to form 1-acyl-sn-glycerol 3-phosphate (lysophosphatidic acid or LPA). Third, the enzyme 1-acyl-sn-glycerol-3-phosphate acyltransferase converts LPA into phosphatidic acid (PA or 1,2-diacyl-sn-glycerol 3-phosphate) by esterifying an acyl-group to the sn-2 position of the glycerol backbone. PA is then transferred to the inner mitochondrial membrane to continue cardiolipin synthesis. Fourth, magnesium-dependent phosphatidate cytidylyltransferase catalyzes the conversion of PA into CDP-diacylglycerol. Fifth, CDP-diacylglycerol--glycerol-3-phosphate 3-phosphatidyltransferase synthesizes phosphatidylglycerophosphate (PGP). Sixth, phosphatidylglycerophosphatase and protein-tyrosine phosphatase dephosphorylates PGP to form phosphatidylglycerol (PG). Last, cardiolipin synthase catalyzes the synthesis of cardiolipin by transferring a phosphatidyl group from a second CDP-diacylglycerol to PG. It requires a divalent metal cation cofactor.

Reactions among these elements
1. Dihydroxyacetone phosphate + NADH => Glycerol 3-phosphate + NAD; enzyme: Glycerol-3-phosphate dehydrogenase [NAD(+)], cytoplasmic (GPD1)
2. Anteisotridecanoyl-CoA + Glycerol 3-phosphate => Coenzyme A + LysoPA(a-13:0/0:0); enzyme: Glycerol-3-phosphate acyltransferase (GPAM)
3. LysoPA(a-13:0/0:0) + Anteisoheptadecanoyl-CoA => PA(a-13:0/a-17:0) + Coenzyme A; enzyme: 1-Acyl-sn-glycerol-3-phosphate acyltransferase epsilon (AGPAT5)
4. Cytidine triphosphate + PA(a-13:0/a-17:0) => Pyrophosphate + CDP-DG(a-13:0/a-17:0); enzyme: Phosphatidate cytidylyltransferase 2 (CDS2)
5. CDP-DG(a-13:0/a-17:0) + Glycerol 3-phosphate => PGP(a-13:0/a-17:0) + Cytidine monophosphate; enzyme: CDP-diacylglycerol--glycerol-3-phosphate 3-phosphatidyltransferase, mitochondrial (PGS1)

Proteins
Glycerol-3-phosphate dehydrogenase [NAD(+)], cytoplasmic (GPD1, P21695); 1-Acyl-sn-glycerol-3-phosphate acyltransferase epsilon (AGPAT5, Q9NUQ2); Phosphatidate cytidylyltransferase 2 (CDS2, O95674); CDP-diacylglycerol--glycerol-3-phosphate 3-phosphatidyltransferase, mitochondrial (PGS1, Q32NB8); Phosphatidylglycerophosphatase and protein-tyrosine phosphatase 1 (PTPMT1, Q8WUK0); Cardiolipin synthase (CRLS1, Q9UJA2); Glycerol-3-phosphate acyltransferase

Genes in the diagram
GPAM

Metabolites
Anteisoheptadecanoyl-CoA; Anteisotridecanoyl-CoA; CDP-DG(a-13:0/a-17:0); Coenzyme A; Cytidine monophosphate; Cytidine triphosphate; Dihydroxyacetone phosphate; Glycerol 3-phosphate; Hydrogen Ion; LysoPA(a-13:0/0:0); NAD; NADH; PA(a-13:0/a-17:0); PG(16:0/16:0); PGP(a-13:0/a-17:0); Phosphate; Pyrophosphate; Water

References
PMID 16678169, PMID 21173190, PMID 22409430, PMID 18238778, PMID 16460752, PMID 24549054, PMID 7772607, PMID 14702039, PMID 17974005